BiGGr 562_46746: Reactions with no subsystem (part 5 of 5)
Organism: Escherichia coli (genome 562.46746)
578 reactions and 253 genes.

475. Lysophospholipase L1 (2-acylglycerophosphotidate, n-C14:1) (periplasm) (__Ecoli_panGEMs__LPLIPAL1A141pp)
   1-tetradec-7-enoyl-sn-glycerol 3-phosphate + H2O → sn-glycerol 3-phosphate(2-) + hydron + myristoleate  (periplasm)
   Genes: OJKICBGK_04140

476. Phospholipase A1 (phosphatidate, n-C14:1) (periplasm) (__Ecoli_panGEMs__PLIPA1A141pp)
   H2O + 1,2-ditetradec-7-enoyl-sn-glycerol 3-phosphate → 2-tetradec-7-enoyl-sn-glycerol 3-phosphate + myristoleate  (periplasm)
   Genes: OJKICBGK_05274

477. Phospholipase A1 (phosphatidylglycerol, n-C14:1) (periplasm) (__Ecoli_panGEMs__PLIPA1G141pp)
   H2O + Phosphatidylglycerol (ditetradec-7-enoyl, n-C14:1) → 2-Acyl-sn-glycero-3-phosphoglycerol (n-C14:1) + hydron + myristoleate  (periplasm)
   Genes: OJKICBGK_05274

478. Phospholipase A2 (phosphatidylglycerol, n-C14:1) (periplasm) (__Ecoli_panGEMs__PLIPA2G141pp)
   H2O + Phosphatidylglycerol (ditetradec-7-enoyl, n-C14:1) → 1-Acyl-sn-glycero-3-phosphoglycerol (n-C14:1) + hydron + myristoleate  (periplasm)
   Genes: OJKICBGK_05274

479. Lysophospholipase L1 (2-acylglycerophosphoglycerol, n-C14:1) (periplasm) (__Ecoli_panGEMs__LPLIPAL1G141pp)
   1-Acyl-sn-glycero-3-phosphoglycerol (n-C14:1) + H2O → sn-glycero-3-phosphoglycerol(1-) + hydron + myristoleate  (periplasm)
   Genes: OJKICBGK_04140

480. Phosphatidylglycerol phosphate phosphatase (periplasm, n-C14:1) (__Ecoli_panGEMs__PGPP141pp)
   H2O + Phosphatidylglycerophosphate (ditetradec-7-enoyl, n-C14:1) → Phosphatidylglycerol (ditetradec-7-enoyl, n-C14:1) + phosphate  (periplasm)
   Genes: OJKICBGK_04225 or OJKICBGK_02870

481. Phosphatidylglycerol phosphate phosphatase (periplasm, n-C16:0) (__Ecoli_panGEMs__PGPP160pp)
   H2O + Phosphatidylglycerophosphate (dihexadecanoyl, n-C16:0) → Phosphatidylglycerol (dihexadecanoyl, n-C16:0) + phosphate  (periplasm)
   Genes: OJKICBGK_04225 or OJKICBGK_02870

482. Phosphatidylglycerol phosphate phosphatase (periplasm, n-C18:0) (__Ecoli_panGEMs__PGPP180pp)
   H2O + Phosphatidylglycerophosphate (dioctadecanoyl, n-C18:0) → Phosphatidylglycerol (dioctadecanoyl, n-C18:0) + phosphate  (periplasm)
   Genes: OJKICBGK_04225 or OJKICBGK_02870

483. Lysophospholipase L2 (2-acylglycerophosphotidate, n-C14:1) (__Ecoli_panGEMs__LPLIPAL2A141)
   2-tetradec-7-enoyl-sn-glycerol 3-phosphate + H2O → sn-glycerol 3-phosphate(2-) + 2 hydron + myristoleate  (cytosol)
   Genes: OJKICBGK_05270

484. Phosphatidylglycerol synthase (n-C16:0) (__Ecoli_panGEMs__PGSA160)
   CDP-dipalmitoyl-sn-glycerol(2-) + sn-glycerol 3-phosphate(2-) → cytidine 5'-monophosphate(2-) + hydron + Phosphatidylglycerophosphate (dihexadecanoyl, n-C16:0)  (cytosol)
   Genes: OJKICBGK_02057

485. Phosphatidylglycerol phosphate phosphatase (n-C16:0) (__Ecoli_panGEMs__PGPP160)
   H2O + Phosphatidylglycerophosphate (dihexadecanoyl, n-C16:0) → Phosphatidylglycerol (dihexadecanoyl, n-C16:0) + phosphate  (cytosol)
   Genes: OJKICBGK_04225 or OJKICBGK_02870

486. Murein crosslinking transpeptidase 1A:(A2pm->D-ala) (periplasm) (__Ecoli_panGEMs__MCTP1App)
   Two linked disacharide pentapeptide murein units (uncrosslinked, middle of chain) → D-alanine + Two disacharide linked murein units, pentapeptide crosslinked tetrapeptide (A2pm->D-ala) (middle of chain)  (periplasm)
   Genes: (OJKICBGK_04022 and OJKICBGK_04604 and OJKICBGK_00444) or (OJKICBGK_04022 and OJKICBGK_04604 and OJKICBGK_04541)

487. Murein D,D-carboxypeptidase (murein5px4p) (periplasm) (__Ecoli_panGEMs__MDDCP1pp)
   H2O + Two disacharide linked murein units, pentapeptide crosslinked tetrapeptide (A2pm->D-ala) (middle of chain) → D-alanine + Two disacharide linked murein units, tetrapeptide corsslinked tetrapeptide (A2pm->D-ala) (middle of chain)  (periplasm)
   Genes: OJKICBGK_04025 or OJKICBGK_00631 or OJKICBGK_03766 or OJKICBGK_01896 or OJKICBGK_04271 or OJKICBGK_01404

488. Murein D,D-endopeptidase (murein4px4p) (periplasm) (__Ecoli_panGEMs__MDDEP1pp)
   H2O + Two disacharide linked murein units, tetrapeptide corsslinked tetrapeptide (A2pm->D-ala) (middle of chain) → Two linked disacharide tetrapeptide murein units (uncrosslinked, middle of chain)  (periplasm)
   Genes: OJKICBGK_00631 or OJKICBGK_01501 or OJKICBGK_01697 or OJKICBGK_02350 or OJKICBGK_02141 or OJKICBGK_01650 or OJKICBGK_04271

489. Murein lytic transglycosylase (murein4p4p) (periplasm) (__Ecoli_panGEMs__MLTGY1pp)
   Two linked disacharide tetrapeptide murein units (uncrosslinked, middle of chain) → 2 N-Acetyl-D-glucosamine(anhydrous)N-Acetylmuramyl-tetrapeptide  (periplasm)
   Genes: OJKICBGK_00847 or OJKICBGK_04698 or OJKICBGK_01018 or OJKICBGK_01136 or OJKICBGK_03031 or OJKICBGK_01277 or OJKICBGK_04479 or OJKICBGK_03233

490. N-Acetyl-D-glucosamine(anhydrous)N-Acetylmuramyl-tetrapeptide amidase (periplasm) (__Ecoli_panGEMs__AGM4PApp)
   N-Acetyl-D-glucosamine(anhydrous)N-Acetylmuramyl-tetrapeptide + H2O → L-alanine-D-glutamate-meso-2,6-diaminoheptanedioate-D-alanine + N-Acetyl-D-glucosamine(anhydrous)N-Acetylmuramic acid  (periplasm)
   Genes: OJKICBGK_01014 or OJKICBGK_04902 or OJKICBGK_01399 or OJKICBGK_03732

491. Tetrapeptide L,D-carboxypeptidase (periplasm) (__Ecoli_panGEMs__4PCPpp)
   L-alanine-D-glutamate-meso-2,6-diaminoheptanedioate-D-alanine + H2O → L-alanine-D-glutamate-meso-2,6-diaminoheptanedioate + D-alanine  (periplasm)
   Genes: OJKICBGK_01650

492. N-Acetyl-D-glucosamine(anhydrous)N-Acetylmuramyl-tetrapeptide L,D-carboxypeptidase (periplasmic) (__Ecoli_panGEMs__AGM4PCPpp)
   N-Acetyl-D-glucosamine(anhydrous)N-Acetylmuramyl-tetrapeptide + H2O → D-alanine + N-Acetyl-D-glucosamine(anhydrous)N-Acetylmuramyl-tripeptide  (periplasm)
   Genes: OJKICBGK_01650

493. N-Acetyl-D-glucosamine(anhydrous)N-Acetylmuramyl-tripeptide amidase (periplasm) (__Ecoli_panGEMs__AGM3PApp)
   N-Acetyl-D-glucosamine(anhydrous)N-Acetylmuramyl-tripeptide + H2O → L-alanine-D-glutamate-meso-2,6-diaminoheptanedioate + N-Acetyl-D-glucosamine(anhydrous)N-Acetylmuramic acid  (periplasm)
   Genes: OJKICBGK_04902 or OJKICBGK_01399 or OJKICBGK_01014 or OJKICBGK_03732

494. Murein L,D-carboxypeptidase (murein4p4p) (periplasm) (__Ecoli_panGEMs__MLDCP1Bpp)
   H2O + Two linked disacharide tetrapeptide murein units (uncrosslinked, middle of chain) → D-alanine + Two linked disacharide tetrapeptide and tripeptide murein units (uncrosslinked, middle of chain)  (periplasm)
   Genes: OJKICBGK_03676 or OJKICBGK_01922 or OJKICBGK_03217 or OJKICBGK_02326 or OJKICBGK_03790

495. Murein L,D-carboxypeptidase (murein4p3p) (periplasm) (__Ecoli_panGEMs__MLDCP2Bpp)
   H2O + Two linked disacharide tetrapeptide and tripeptide murein units (uncrosslinked, middle of chain) → D-alanine + Two linked disacharide tripeptide murein units (uncrosslinked, middle of chain)  (periplasm)
   Genes: OJKICBGK_03217 or OJKICBGK_03790 or OJKICBGK_01922 or OJKICBGK_02326 or OJKICBGK_03676

496. Murein lytic transglycosylase (murein3p3p) (periplasm) (__Ecoli_panGEMs__MLTGY3pp)
   Two linked disacharide tripeptide murein units (uncrosslinked, middle of chain) → 2 N-Acetyl-D-glucosamine(anhydrous)N-Acetylmuramyl-tripeptide  (periplasm)
   Genes: OJKICBGK_04698 or OJKICBGK_01018 or OJKICBGK_01136 or OJKICBGK_03031 or OJKICBGK_00847 or OJKICBGK_01277 or OJKICBGK_04479 or OJKICBGK_03233

497. Murein lytic transglycosylase (murein4p3p) (periplasm) (__Ecoli_panGEMs__MLTGY2pp)
   Two linked disacharide tetrapeptide and tripeptide murein units (uncrosslinked, middle of chain) → N-Acetyl-D-glucosamine(anhydrous)N-Acetylmuramyl-tripeptide + N-Acetyl-D-glucosamine(anhydrous)N-Acetylmuramyl-tetrapeptide  (periplasm)
   Genes: OJKICBGK_00847 or OJKICBGK_04698 or OJKICBGK_01018 or OJKICBGK_01136 or OJKICBGK_03031 or OJKICBGK_01277 or OJKICBGK_04479 or OJKICBGK_03233

498. Murein L,D-carboxypeptidase (murein5px4p) (periplasm) (__Ecoli_panGEMs__MLDCP1App)
   H2O + Two disacharide linked murein units, pentapeptide crosslinked tetrapeptide (A2pm->D-ala) (middle of chain) → D-alanyl-D-alanine zwitterion + Two disacharide linked murein units, tripeptide crosslinked tetrapeptide (A2pm->D-ala) (middle of chain)  (periplasm)
   Genes: OJKICBGK_03676 or OJKICBGK_01922 or OJKICBGK_03217 or OJKICBGK_02326 or OJKICBGK_03790

499. Murein D,D-endopeptidase (murein3px4p) (periplasm) (__Ecoli_panGEMs__MDDEP2pp)
   H2O + Two disacharide linked murein units, tripeptide crosslinked tetrapeptide (A2pm->D-ala) (middle of chain) → Two linked disacharide tetrapeptide and tripeptide murein units (uncrosslinked, middle of chain)  (periplasm)
   Genes: OJKICBGK_00631 or OJKICBGK_01501 or OJKICBGK_01697 or OJKICBGK_02350 or OJKICBGK_02141 or OJKICBGK_01650 or OJKICBGK_04271

500. Murein D,D-endopeptidase (murein5px4p) (periplasm) (__Ecoli_panGEMs__MDDEP3pp)
   H2O + Two disacharide linked murein units, pentapeptide crosslinked tetrapeptide (A2pm->D-ala) (middle of chain) → Two linked disacharide pentapeptide and tetrapeptide murein units (uncrosslinked, middle of chain)  (periplasm)
   Genes: OJKICBGK_00631 or OJKICBGK_01501 or OJKICBGK_01697 or OJKICBGK_01650 or OJKICBGK_04271 or OJKICBGK_02350 or OJKICBGK_02141

501. Murein D,D-carboxypeptidase (murein5p4p) (periplasm) (__Ecoli_panGEMs__MDDCP4pp)
   H2O + Two linked disacharide pentapeptide and tetrapeptide murein units (uncrosslinked, middle of chain) → D-alanine + Two linked disacharide tetrapeptide murein units (uncrosslinked, middle of chain)  (periplasm)
   Genes: OJKICBGK_04025 or OJKICBGK_00631 or OJKICBGK_03766 or OJKICBGK_01896 or OJKICBGK_01404 or OJKICBGK_04271

502. Murein crosslinking transpeptidase 1A:(A2pm->D-ala) (periplasm) (__Ecoli_panGEMs__MCTP2App)
   Three linked disacharide pentapeptide murein units (uncrosslinked, middle of chain) → 2 D-alanine + Three disacharide linked murein units (pentapeptide crosslinked tetrapeptide (A2pm->D-ala) tetrapeptide corsslinked tetrapeptide (A2pm->D-ala)) (middle of chain)  (periplasm)
   Genes: (OJKICBGK_04022 and OJKICBGK_04604 and OJKICBGK_00444) or (OJKICBGK_04022 and OJKICBGK_04604 and OJKICBGK_04541)

503. Murein D,D-carboxypeptidase (murein5px4px4p) (periplasm) (__Ecoli_panGEMs__MDDCP2pp)
   H2O + Three disacharide linked murein units (pentapeptide crosslinked tetrapeptide (A2pm->D-ala) tetrapeptide corsslinked tetrapeptide (A2pm->D-ala)) (middle of chain) → D-alanine + Three disacharide linked murein units (tetrapeptide crosslinked tetrapeptide (A2pm->D-ala) & tetrapeptide corsslinked tetrapeptide (A2pm->D-ala)) (middle of chain)  (periplasm)
   Genes: OJKICBGK_04025 or OJKICBGK_00631 or OJKICBGK_03766 or OJKICBGK_01896 or OJKICBGK_01404 or OJKICBGK_04271

504. Murein D,D-endopeptidase (murein4px4px4p) (periplasm) (__Ecoli_panGEMs__MDDEP4pp)
   H2O + Three disacharide linked murein units (tetrapeptide crosslinked tetrapeptide (A2pm->D-ala) & tetrapeptide corsslinked tetrapeptide (A2pm->D-ala)) (middle of chain) → Three disacharide linked murein units (tetrapeptide crosslinked tetrapeptide (A2pm->D-ala), one uncrosslinked tetrapaptide) (middle of chain)  (periplasm)
   Genes: OJKICBGK_00631 or OJKICBGK_01501 or OJKICBGK_01697 or OJKICBGK_04271 or OJKICBGK_01650 or OJKICBGK_02350 or OJKICBGK_02141

505. Murein lytic transglycosylase (murein4px4p4p) (periplasm) (__Ecoli_panGEMs__MLTGY4pp)
   Three disacharide linked murein units (tetrapeptide crosslinked tetrapeptide (A2pm->D-ala), one uncrosslinked tetrapaptide) (middle of chain) → N-Acetyl-D-glucosamine(anhydrous)N-Acetylmuramyl-tetrapeptide + Two disacharide linked murein units, tetrapeptide corsslinked tetrapeptide (A2pm->D-ala) (middle of chain)  (periplasm)
   Genes: OJKICBGK_04698 or OJKICBGK_01018 or OJKICBGK_01136 or OJKICBGK_03031 or OJKICBGK_00847 or OJKICBGK_01277 or OJKICBGK_04479 or OJKICBGK_03233

506. Murein crosslinking transpeptidase 1B:(A2pm->A2pm) (periplasm) (__Ecoli_panGEMs__MCTP1Bpp)
   Two linked disacharide pentapeptide murein units (uncrosslinked, middle of chain) → D-alanyl-D-alanine zwitterion + Two disacharide linked murein units, pentapeptide corsslinked tripeptide (A2pm->A2pm) (middle of chain)  (periplasm)
   Genes: OJKICBGK_02326 or OJKICBGK_03676

507. Murein L,D-carboxypeptidase (murein5px3p) (periplasm) (__Ecoli_panGEMs__MLDCP3App)
   H2O + Two disacharide linked murein units, pentapeptide corsslinked tripeptide (A2pm->A2pm) (middle of chain) → D-alanyl-D-alanine zwitterion + Two disacharide linked murein units, tripeptide crosslinked tripeptide (A2pm->A2pm) (middle of chain)  (periplasm)
   Genes: OJKICBGK_03676 or OJKICBGK_01922 or OJKICBGK_03217 or OJKICBGK_02326 or OJKICBGK_03790

508. Murein L,D-endopeptidase (murein3px3p) (periplasm) (__Ecoli_panGEMs__MLDEP1pp)
   H2O + Two disacharide linked murein units, tripeptide crosslinked tripeptide (A2pm->A2pm) (middle of chain) → Two linked disacharide tripeptide murein units (uncrosslinked, middle of chain)  (periplasm)
   Genes: OJKICBGK_01501

509. Murein L,D-endopeptidase (murein5px3p) (periplasm) (__Ecoli_panGEMs__MLDEP2pp)
   H2O + Two disacharide linked murein units, pentapeptide corsslinked tripeptide (A2pm->A2pm) (middle of chain) → Two linked disacharide pentapeptide and tripeptide murein units (uncrosslinked, middle of chain)  (periplasm)
   Genes: OJKICBGK_01501

510. Murein D,D-carboxypeptidase (murein5p3p) (periplasm) (__Ecoli_panGEMs__MDDCP5pp)
   H2O + Two linked disacharide pentapeptide and tripeptide murein units (uncrosslinked, middle of chain) → D-alanine + Two linked disacharide tetrapeptide and tripeptide murein units (uncrosslinked, middle of chain)  (periplasm)
   Genes: OJKICBGK_04025 or OJKICBGK_00631 or OJKICBGK_03766 or OJKICBGK_01896 or OJKICBGK_01404 or OJKICBGK_04271

511. DsbC:glutathione thiotransferase (__Ecoli_panGEMs__DSBCGT)
   Protein disulfide isomerase II (oxidized) + 2 glutathionate(1-) → Protein disulfide isomerase II (reduced) + glutathione disulfide(2-)  (periplasm)
   Genes: OJKICBGK_00918

512. DsbG:glutathione thiotransferase (__Ecoli_panGEMs__DSBGGT)
   Periplasmic disulfide isomerase/thiol-disulphide oxidase (oxidized) + 2 glutathionate(1-) → Periplasmic disulfide isomerase/thiol-disulphide oxidase (reduced) + glutathione disulfide(2-)  (periplasm)
   Genes: OJKICBGK_04052

513. Phospholipase A2 (phosphatidylethanolamine, n-C14:1) (periplasm) (__Ecoli_panGEMs__PLIPA2E141pp)
   H2O + Phosphatidylethanolamine (ditetradec-7-enoyl, n-C14:1) → 1-Acyl-sn-glycero-3-phosphoethanolamine (n-C14:1) + hydron + myristoleate  (periplasm)
   Genes: OJKICBGK_05274

514. Lysophospholipase L1 (2-acylglycerophosphoethanolamine, n-C14:1) (periplasm) (__Ecoli_panGEMs__LPLIPAL1E141pp)
   1-Acyl-sn-glycero-3-phosphoethanolamine (n-C14:1) + H2O → glycerophosphatidylethanolamine + hydron + myristoleate  (periplasm)
   Genes: OJKICBGK_04140

515. Phospholipase A2 (phosphatidylethanolamine, n-C18:1) (periplasm) (__Ecoli_panGEMs__PLIPA2E181pp)
   H2O + Phosphatidylethanolamine (dioctadec-11-enoyl, n-C18:1) → 1-Acyl-sn-glycero-3-phosphoethanolamine (n-C18:1) + hydron + oleate  (periplasm)
   Genes: OJKICBGK_05274

516. Lysophospholipase L1 (2-acylglycerophosphoethanolamine, n-C18:1) (periplasm) (__Ecoli_panGEMs__LPLIPAL1E181pp)
   1-Acyl-sn-glycero-3-phosphoethanolamine (n-C18:1) + H2O → glycerophosphatidylethanolamine + hydron + oleate  (periplasm)
   Genes: OJKICBGK_04140

517. Phospholipase A2 (phosphatidylethanolamine, n-C14:0) (periplasm) (__Ecoli_panGEMs__PLIPA2E140pp)
   H2O + Phosphatidylethanolamine (ditetradecanoyl, n-C14:0) → 1-myristoyl-sn-glycero-3-phosphoethanolamine zwitterion + hydron + tetradecanoate  (periplasm)
   Genes: OJKICBGK_05274

518. Murein D,D-carboxypeptidase (murein5p5p) (periplasm) (__Ecoli_panGEMs__MDDCP3pp)
   H2O + Two linked disacharide pentapeptide murein units (uncrosslinked, middle of chain) → D-alanine + Two linked disacharide pentapeptide and tetrapeptide murein units (uncrosslinked, middle of chain)  (periplasm)
   Genes: OJKICBGK_04025 or OJKICBGK_00631 or OJKICBGK_03766 or OJKICBGK_01896 or OJKICBGK_01404 or OJKICBGK_04271

519. N-Acetyl-D-glucosamine(anhydrous)N-Acetylmuramyl-tetrapeptide beta -1,4-N-acetylglucosaminidase (__Ecoli_panGEMs__AGM4PH)
   N-Acetyl-D-glucosamine(anhydrous)N-Acetylmuramyl-tetrapeptide + H2O → N-acetyl-D-glucosamine + 1,6-anhydrous-N-Acetylmuramyl-tetrapeptide  (cytosol)
   Genes: OJKICBGK_03223

520. Anhydrous-N-Acetylmuramyl-tetrapeptide L,D-carboxypeptidase (__Ecoli_panGEMs__AM4PCP)
   1,6-anhydrous-N-Acetylmuramyl-tetrapeptide + H2O → D-alanine + 1,6-anhydrous-N-Acetylmuramyl-tripeptide  (cytosol)
   Genes: OJKICBGK_03032

521. Anhydrous-N-Acetylmuramyl-tetrapeptide amidase (__Ecoli_panGEMs__AM4PA)
   1,6-anhydrous-N-Acetylmuramyl-tetrapeptide + H2O → L-alanine-D-glutamate-meso-2,6-diaminoheptanedioate-D-alanine + 1,6-anhydro-N-acetyl-beta-muramate  (cytosol)
   Genes: OJKICBGK_04580

522. Murein L,D-carboxypeptidase (murein5p5p) (periplasm) (__Ecoli_panGEMs__MLDCP2App)
   H2O + Two linked disacharide pentapeptide murein units (uncrosslinked, middle of chain) → D-alanyl-D-alanine zwitterion + Two linked disacharide pentapeptide and tripeptide murein units (uncrosslinked, middle of chain)  (periplasm)
   Genes: OJKICBGK_03217 or OJKICBGK_02326 or OJKICBGK_03790 or OJKICBGK_03676 or OJKICBGK_01922

523. Phosphatidylglycerol phosphate phosphatase (periplasm, n-C14:0) (__Ecoli_panGEMs__PGPP120pp)
   H2O + Phosphatidylglycerophosphate (didodecanoyl, n-C12:0) → Phosphatidylglycerol (didodecanoyl, n-C12:0) + phosphate  (periplasm)
   Genes: OJKICBGK_04225 or OJKICBGK_02870

524. Phosphatidylglycerol phosphate phosphatase (periplasm, n-C18:1) (__Ecoli_panGEMs__PGPP181pp)
   H2O + Phosphatidylglycerophosphate (dioctadec-11-enoyl, n-C18:1) → Phosphatidylglycerol (dioctadec-11-enoyl, n-C18:1) + phosphate  (periplasm)
   Genes: OJKICBGK_04225 or OJKICBGK_02870

525. Lysophospholipase L2 (2-acylglycerophosphoglycerol, n-C14:0) (__Ecoli_panGEMs__LPLIPAL2G140)
   2-Acyl-sn-glycero-3-phosphoglycerol (n-C14:0) + H2O → sn-glycero-3-phosphoglycerol(1-) + hydron + tetradecanoate  (cytosol)
   Genes: OJKICBGK_05270

526. Lysophospholipase L2 (2-acylglycerophosphoglycerol, n-C16:0) (__Ecoli_panGEMs__LPLIPAL2G160)
   2-Acyl-sn-glycero-3-phosphoglycerol (n-C16:0) + H2O → sn-glycero-3-phosphoglycerol(1-) + hydron + hexadecanoate  (cytosol)
   Genes: OJKICBGK_05270

527. Lysophospholipase L2 (2-acylglycerophosphoglycerol, n-C12:0) (__Ecoli_panGEMs__LPLIPAL2G120)
   2-Acyl-sn-glycero-3-phosphoglycerol (n-C12:0) + H2O → dodecanoate + sn-glycero-3-phosphoglycerol(1-) + hydron  (cytosol)
   Genes: OJKICBGK_05270

528. Phosphoethanolamine transferase (c-C16:1) (__Ecoli_panGEMs__PETNT161pp)
   (Kdo)2-lipid A(6-) (E. coli) + Phosphatidylethanolamine (dihexadec-9enoyl, n-C16:1) → 1,2-di-palmitoleoyl-2-sn-glycerol + Phosphoethanolamine KDO(2)-lipid (A)  (periplasm)
   Genes: OJKICBGK_00251

529. Phosphatidylserine syntase (n-C16:0) (__Ecoli_panGEMs__PSSA160)
   CDP-dipalmitoyl-sn-glycerol(2-) + L-serine → cytidine 5'-monophosphate(2-) + hydron + Phosphatidylserine (dihexadecanoyl, n-C16:0)  (cytosol)
   Genes: OJKICBGK_01250

530. Phosphatidylglycerol phosphate phosphatase (periplasm, n-C16:1) (__Ecoli_panGEMs__PGPP161pp)
   H2O + Phosphatidylglycerophosphate (dihexadec-9-enoyl, n-C16:1) → Phosphatidylglycerol (dihexadec-9-enoyl, n-C16:1) + phosphate  (periplasm)
   Genes: OJKICBGK_04225 or OJKICBGK_02870

531. Phospholipase A1 (phosphatidylethanolamine, n-C14:1) (periplasm) (__Ecoli_panGEMs__PLIPA1E141pp)
   H2O + Phosphatidylethanolamine (ditetradec-7-enoyl, n-C14:1) → 2-Acyl-sn-glycero-3-phosphoethanolamine (n-C14:1) + hydron + myristoleate  (periplasm)
   Genes: OJKICBGK_05274

532. Lysophospholipase L2 (2-acylglycerophosphoethanolamine, n-C12:0) (__Ecoli_panGEMs__LPLIPAL2E120)
   2-Acyl-sn-glycero-3-phosphoethanolamine (n-C12:0) + H2O → dodecanoate + glycerophosphatidylethanolamine + hydron  (cytosol)
   Genes: OJKICBGK_05270

533. Phospholipase A2 (phosphatidylethanolamine, n-C12:0) (periplasm) (__Ecoli_panGEMs__PLIPA2E120pp)
   H2O + Phosphatidylethanolamine (didodecanoyl, n-C12:0) → PE(12:0/0:0) + dodecanoate + hydron  (periplasm)
   Genes: OJKICBGK_05274

534. Lysophospholipase L2 (2-acylglycerophosphotidate, n-C12:0) (__Ecoli_panGEMs__LPLIPAL2A120)
   2-dodecanoyl-sn-glycerol 3-phosphate + H2O → dodecanoate + sn-glycerol 3-phosphate(2-) + 2 hydron  (cytosol)
   Genes: OJKICBGK_05270

535. Phospholipase A2 (phosphatidylethanolamine, n-C16:1) (periplasm) (__Ecoli_panGEMs__PLIPA2E161pp)
   H2O + Phosphatidylethanolamine (dihexadec-9enoyl, n-C16:1) → 1-Acyl-sn-glycero-3-phosphoethanolamine (n-C16:1) + hydron + palmitoleate  (periplasm)
   Genes: OJKICBGK_05274

536. Lysophospholipase L1 (2-acylglycerophosphoethanolamine, n-C16:1) (periplasm) (__Ecoli_panGEMs__LPLIPAL1E161pp)
   1-Acyl-sn-glycero-3-phosphoethanolamine (n-C16:1) + H2O → glycerophosphatidylethanolamine + hydron + palmitoleate  (periplasm)
   Genes: OJKICBGK_04140

537. Lysophospholipase L2 (2-acylglycerophosphotidate, n-C14:0) (__Ecoli_panGEMs__LPLIPAL2A140)
   2-tetradecanoyl-sn-glycerol 3-phosphate + H2O → sn-glycerol 3-phosphate(2-) + 2 hydron + tetradecanoate  (cytosol)
   Genes: OJKICBGK_05270

538. Lysophospholipase L2 (2-acylglycerophosphotidate, n-C16:0) (__Ecoli_panGEMs__LPLIPAL2A160)
   2-hexadecanoyl-sn-glycerol 3-phosphate + H2O → sn-glycerol 3-phosphate(2-) + 2 hydron + hexadecanoate  (cytosol)
   Genes: OJKICBGK_05270

539. Lysophospholipase L2 (2-acylglycerophosphotidate, n-C16:1) (__Ecoli_panGEMs__LPLIPAL2A161)
   2-hexadec-9-enoyl-sn-glycerol 3-phosphate + H2O → sn-glycerol 3-phosphate(2-) + 2 hydron + palmitoleate  (cytosol)
   Genes: OJKICBGK_05270

540. Lysophospholipase L2 (2-acylglycerophosphotidate, n-C18:0) (__Ecoli_panGEMs__LPLIPAL2A180)
   2-octadecanoyl-sn-glycerol 3-phosphate + H2O → sn-glycerol 3-phosphate(2-) + 2 hydron + octadecanoate  (cytosol)
   Genes: OJKICBGK_05270

541. Lysophospholipase L2 (2-acylglycerophosphotidate, n-C18:1) (__Ecoli_panGEMs__LPLIPAL2A181)
   2-octadec-11-enoyl-sn-glycerol 3-phosphate + H2O → sn-glycerol 3-phosphate(2-) + 2 hydron + oleate  (cytosol)
   Genes: OJKICBGK_05270

542. Cyclic pyranopterin monophosphate synthase (__Ecoli_panGEMs__CPMPS)
   GTP(4-) + H2O → Cyclic pyranopterin monophosphate + diphosphate(3-)  (cytosol)
   Genes: OJKICBGK_03826 and OJKICBGK_03828

543. Lipoate-ATP adenylate transferase (__Ecoli_panGEMs__LIPATPT)
   ATP(4-) + (R)-lipoic acid → Lipoyl-AMP + diphosphate(3-)  (cytosol)
   Genes: OJKICBGK_04704

544. Lipoyl-adenylate protein ligase (__Ecoli_panGEMs__LIPAMPL)
   Lipoyl-AMP → adenosine 5'-monophosphate(2-) + Lipoate (protein bound)  (cytosol)
   Genes: OJKICBGK_04704

545. 1-O-Methyl-Beta-D-glucuronidase (__Ecoli_panGEMs__METGLCUR)
   H2O + 1-O-methyl-Beta-D-glucuronate → D-glucopyranuronate + methanol  (cytosol)
   Genes: OJKICBGK_02391

546. Enterochelin Esterase (Fe containing) (__Ecoli_panGEMs__FEENTERES)
   Fe-enterobactin + H2O → 2-3-dihydroxybenzoylserine trimer-Fe-III  (cytosol)
   Genes: OJKICBGK_04073

547. Fe(III)-(2,3-dihydroxybenzoylserine)3 reductase via NADPH (__Ecoli_panGEMs__FE3DHBZS3R)
   2 2-3-dihydroxybenzoylserine trimer-Fe-III + NADPH(4-) → 2 2-3-dihydroxybenzoylserine trimer + 2 iron(2+) + 3 hydron + NADP(3-)  (cytosol)
   Genes: OJKICBGK_00745

548. tellurite methyltransferase (TEO2M)
   (S)-S-adenosyl-L-methionine + tellurite → S-adenosyl-L-homocysteine zwitterion + methanetelluronate(1-)  (cytosol)
   Genes: OJKICBGK_02685

549. Phospho-AI-2 isomerase (__Ecoli_panGEMs__PAI2I)
   (2S)-2-hydroxy-3,4-diketopentyl phosphate(2-) → 3-hydroxy-5-phosphonooxypentane-2,4-dione  (cytosol)
   Genes: OJKICBGK_02592

550. ?-D-xyloside xylohydrolase (__Ecoli_panGEMs__XYHDL)
   H2O + Isoprimeverose → D-glucopyranose + D-xylopyranose  (cytosol)
   Genes: OJKICBGK_00142

551. Phosphoethanolamine transferase (c-C16:1) (__Ecoli_panGEMs__PETNT181pp)
   (Kdo)2-lipid A(6-) (E. coli) + Phosphatidylethanolamine (dioctadec-11-enoyl, n-C18:1) → 1,2-di-[(11Z)-octadecenoyl]glycerol + Phosphoethanolamine KDO(2)-lipid (A)  (periplasm)
   Genes: OJKICBGK_00251

552. Acid phosphatase (FMN) (__Ecoli_panGEMs__ACP1p)
   FMN + H2O → phosphate + riboflavin  (periplasm)
   Genes: OJKICBGK_04263

553. cyclic bis(3'->5')diguanylate 3'-guanylylhydrolase (__Ecoli_panGEMs__R08991)
   Ecoli_panGEMs__C16463 + H2O → pGpG(3-)  (cytosol)
   Genes: OJKICBGK_02186 and OJKICBGK_03774 and OJKICBGK_01649 and OJKICBGK_03416 and OJKICBGK_01439 and OJKICBGK_00271 and OJKICBGK_05014 and OJKICBGK_04186 and OJKICBGK_02622

554. S-adenosyl-L-methionine:tRNA 5-(aminomethyl)-2-thiouridylate N-methyltransferase (__Ecoli_panGEMs__R00601)
   Ecoli_panGEMs__C11478 + (S)-S-adenosyl-L-methionine → Ecoli_panGEMs__C04728 + S-adenosyl-L-homocysteine zwitterion  (cytosol)
   Genes: OJKICBGK_01505

555. 6-carboxy-5,6,7,8-tetrahydropterin ammonia-lyase (__Ecoli_panGEMs__R10002)
   Ecoli_panGEMs__cph4 → 7-carboxylato-7-deazaguanine + Ecoli_panGEMs__nh4  (cytosol)
   Genes: OJKICBGK_01058

556. acyl-CoA:L-glutamine N-acyltransferase (__Ecoli_panGEMs__R00577)
   Ecoli_panGEMs__acoa + L-glutamine → Ecoli_panGEMs__C02716 + coenzyme A(4-)  (cytosol)
   Genes: OJKICBGK_00986

557. N4-acetylcytidine amidohydrolase (__Ecoli_panGEMs__R12635)
   Ecoli_panGEMs__C22293 + H2O → acetate + cytidine  (cytosol)
   Genes: OJKICBGK_00911

558. peptidylproline cis-trans-isomerase (__Ecoli_panGEMs__R04273)
   Ecoli_panGEMs__C03798 → Ecoli_panGEMs__C03633  (cytosol)
   Genes: OJKICBGK_00486 and OJKICBGK_00469 and OJKICBGK_05323 and OJKICBGK_04863 and OJKICBGK_04661 and OJKICBGK_04112

559. ferrocytochrome-c:hydrogen-peroxide oxidoreductase (__Ecoli_panGEMs__CCP)
   2 Ecoli_panGEMs__focytcc553 + Ecoli_panGEMs__h2o2 → 2 Ecoli_panGEMs__ficytc + 2 H2O  (cytosol)
   Genes: OJKICBGK_00282

560. [Wnt]-O-(9Z)-hexadec-9-enoyl-L-serine acylhydrolase (__Ecoli_panGEMs__R11202)
   Ecoli_panGEMs__C21171 + H2O → Ecoli_panGEMs__C08362 + Ecoli_panGEMs__C21172  (cytosol)
   Genes: OJKICBGK_04881 and OJKICBGK_03973

561. CDP-diacylglycerol:phosphatidylglycerol diacylglycerolphosphotransferase (CMP-forming) (__Ecoli_panGEMs__R02030)
   Ecoli_panGEMs__cdpdag_cho + Ecoli_panGEMs__pglyc_cho → Ecoli_panGEMs__clpn_cho + cytidine 5'-monophosphate(2-)  (cytosol)
   Genes: OJKICBGK_03282

562. glutathione gamma-glutamyl cyclotransferase (5-oxo-L-proline producing) (__Ecoli_panGEMs__GGCLUT2)
   glutathionate(1-) → Ecoli_panGEMs__5oxpro + L-cysteinylglycine zwitterion  (cytosol)
   Genes: OJKICBGK_02997

563. 2-O-(alpha-D-mannosyl)-3-phosphoglycerate phosphohydrolase (__Ecoli_panGEMs__R05790)
   Ecoli_panGEMs__C11516 + H2O → Ecoli_panGEMs__manglyc + phosphate  (cytosol)
   Genes: OJKICBGK_02017

564. Ferrichrome Fe(III)-loading reaction (spontaneous) (__Ecoli_panGEMs__FECRMexs)
   iron(3+) + Ferrichrome minus Fe(III) → Ferrichrome  (extracellular space)
   Genes: none (spontaneous)

565. Aerobactin Fe-loading reaction (spontaneous) (__Ecoli_panGEMs__ARBTNexs)
   aerobactinate(3-) + iron(3+) → Aerobactin  (extracellular space)
   Genes: none (spontaneous)

566. Ferroxamine Fe3-loading reaction (spontaneous) (__Ecoli_panGEMs__FEOXAMexs)
   iron(3+) + Ferroxamine minus Fe(3) → Generic ferrioxamine-Fe-III  (extracellular space)
   Genes: none (spontaneous)

567. Enterobactin Fe(III) binding (spontaneous) (__Ecoli_panGEMs__FEENTERexs)
   enterobactin + iron(3+) → Fe-enterobactin  (extracellular space)
   Genes: none (spontaneous)

568. Fe(III) hydroxamate Fe-loading reaction (spontaneaous) (__Ecoli_panGEMs__FE3HOXexs)
   iron(3+) + Fe(III)hydoxamate, unloaded → Fe(III)hydroxamate  (extracellular space)
   Genes: none (spontaneous)

569. Coprogen Fe-loading reaction (spontaneaous) (__Ecoli_panGEMs__CPGNexs)
   Coprogen unloaded (no Fe(III)) + iron(3+) → Coprogen  (extracellular space)
   Genes: none (spontaneous)

570. Dicitrate Fe(III) binding (spontaneous) (__Ecoli_panGEMs__FE3DCITexs)
   2 citrate(3-) + iron(3+) → Fe(III)dicitrate  (extracellular space)
   Genes: none (spontaneous)

571. O16 antigen polymerase (periplasm) (__Ecoli_panGEMs__O16AP1pp)
   2 O16 antigen undecaprenyl diphosphate → hydron + (O16 antigen)x2 undecaprenyl diphosphate + ditrans,polycis-undecaprenyl diphosphate(3-)  (periplasm)
   Genes: GAP

572. O16 antigen polymerase (periplasm) (__Ecoli_panGEMs__O16AP2pp)
   (O16 antigen)x2 undecaprenyl diphosphate + O16 antigen undecaprenyl diphosphate → hydron + (O16 antigen)x3 undecaprenyl diphosphate + ditrans,polycis-undecaprenyl diphosphate(3-)  (periplasm)
   Genes: GAP

573. O16 antigen polymerase (periplasm) (__Ecoli_panGEMs__O16AP3pp)
   (O16 antigen)x3 undecaprenyl diphosphate + O16 antigen undecaprenyl diphosphate → hydron + (O16 antigen)x4 undecaprenyl diphosphate + ditrans,polycis-undecaprenyl diphosphate(3-)  (periplasm)
   Genes: GAP

574. O16 anitgen (x4) ligase (periplasm) (__Ecoli_panGEMs__O16A4Lpp)
   Core oligosaccharide lipid A + (O16 antigen)x4 undecaprenyl diphosphate → hydron + (O16 antigen)x4 core oligosaccharide lipid A + ditrans,polycis-undecaprenyl diphosphate(3-)  (periplasm)
   Genes: GAP

575. 2-hydroxycyclohepta-1,4,6-triene-1-carboxyl-CoA thioesterase (__Ecoli_panGEMs__2HPTCOAT)
   2-hydroxycyclohepta-1,4,6-triene-1-carboxyl-CoA + H2O → 2-hydroxycyclohepta-1,4,6-triene-1-carboxylate + coenzyme A(4-)  (cytosol)
   Genes: GAP

576. aconitase (half-reaction A, Citrate hydro-lyase) (ACONTa_1)
   citrate(3-) ⇌ cis-aconitate(3-) + H2O  (cytosol)
   Genes: OJKICBGK_04572 or OJKICBGK_02872

577. Fe-enterobactin reduction via nadph (__Ecoli_panGEMs__FEENTERR4)
   2 Fe-enterobactin + NADPH(4-) → 2 enterobactin + 2 iron(2+) + hydron + NADP(3-)  (cytosol)
   Genes: OJKICBGK_00745

578. Ferric-dicitrate reductase via nadph (__Ecoli_panGEMs__FE3DCITR5)
   2 Fe(III)dicitrate + NADPH(4-) → 4 citrate(3-) + 2 iron(2+) + hydron + NADP(3-)  (cytosol)
   Genes: OJKICBGK_00745